# Cardiolipin Biosynthesis CL(22:5(4Z,7Z,10Z,13Z,16Z)/18:0/22:5(4Z,7Z,10Z,13Z,16Z)/20:4(5Z,8Z,11Z,14Z)) (SMP0029873, PW030750)

Organism: Homo sapiens
Category: Metabolic

## Description
Cardiolipin (CL) is an important component of the inner mitochondrial membrane where it constitutes about 20% of the total lipid composition. It is essential for the optimal function of numerous enzymes that are involved in mitochondrial energy metabolism. (Wikipedia) Cardiolipin biosynthesis occurs mainly in the mitochondria, but there also exists an alternative synthesis route for CDP-diacylglycerol that takes place in the endoplasmic reticulum. This second route may supplement this pathway. All membrane-localized enzymes are coloured dark green in the image. First, dihydroxyacetone phosphate (or glycerone phosphate) from glycolysis is used by the cytosolic enzyme glycerol-3-phosphate dehydrogenase [NAD(+)] to synthesize sn-glycerol 3-phosphate. Second, the mitochondrial outer membrane enzyme glycerol-3-phosphate acyltransferase esterifies an acyl-group to the sn-1 position of sn-glycerol 3-phosphate to form 1-acyl-sn-glycerol 3-phosphate (lysophosphatidic acid or LPA). Third, the enzyme 1-acyl-sn-glycerol-3-phosphate acyltransferase converts LPA into phosphatidic acid (PA or 1,2-diacyl-sn-glycerol 3-phosphate) by esterifying an acyl-group to the sn-2 position of the glycerol backbone. PA is then transferred to the inner mitochondrial membrane to continue cardiolipin synthesis. Fourth, magnesium-dependent phosphatidate cytidylyltransferase catalyzes the conversion of PA into CDP-diacylglycerol. Fifth, CDP-diacylglycerol--glycerol-3-phosphate 3-phosphatidyltransferase synthesizes phosphatidylglycerophosphate (PGP). Sixth, phosphatidylglycerophosphatase and protein-tyrosine phosphatase dephosphorylates PGP to form phosphatidylglycerol (PG). Last, cardiolipin synthase catalyzes the synthesis of cardiolipin by transferring a phosphatidyl group from a second CDP-diacylglycerol to PG. It requires a divalent metal cation cofactor.

## Reactions
1. NADH + Dihydroxyacetone phosphate + Hydrogen Ion => NAD + Glycerol 3-phosphate; enzyme: Glycerol-3-phosphate dehydrogenase [NAD(+)], cytoplasmic (GPD1)
2. Osbondoyl-CoA + Glycerol 3-phosphate => Coenzyme A + LPA(22:5(4Z,7Z,10Z,13Z,16Z)/0:0); enzyme: Glycerol-3-phosphate acyltransferase 1, mitochondrial (GPAM)
3. Stearoyl-CoA + LPA(22:5(4Z,7Z,10Z,13Z,16Z)/0:0) => Coenzyme A + PA(22:5(4Z,7Z,10Z,13Z,16Z)/18:0); enzyme: 1-acyl-sn-glycerol-3-phosphate acyltransferase epsilon (AGPAT5)
4. Cytidine triphosphate + PA(22:5(4Z,7Z,10Z,13Z,16Z)/18:0) => CDP-DG(22:5(4Z,7Z,10Z,13Z,16Z)/18:0) + Pyrophosphate; enzyme: Phosphatidate cytidylyltransferase 2 (CDS2); EC 2.7.7.41
5. CDP-DG(22:5(4Z,7Z,10Z,13Z,16Z)/18:0) + Glycerol 3-phosphate => Cytidine monophosphate + PGP(22:5(4Z,7Z,10Z,13Z,16Z)/18:0); enzyme: CDP-diacylglycerol--glycerol-3-phosphate 3-phosphatidyltransferase, mitochondrial (PGS1); EC 2.7.8.5
6. PGP(22:5(4Z,7Z,10Z,13Z,16Z)/18:0) + Water => PG(22:5(4Z,7Z,10Z,13Z,16Z)/18:0) + Phosphate; enzyme: Phosphatidylglycerophosphatase and protein-tyrosine phosphatase 1 (PTPMT1)
7. CDP-DG(22:5(4Z,7Z,10Z,13Z,16Z)/20:4(5Z,8Z,11Z,14Z)) + PG(22:5(4Z,7Z,10Z,13Z,16Z)/18:0) => Cytidine monophosphate + CL(22:5(4Z,7Z,10Z,13Z,16Z)/18:0/22:5(4Z,7Z,10Z,13Z,16Z)/20:4(5Z,8Z,11Z,14Z)); enzyme: Cardiolipin synthase (CRLS1)

## Linked pathways
Glycolysis via Dihydroxyacetone phosphate

## Proteins
Phosphatidate cytidylyltransferase 2 (CDS2, O95674); Cardiolipin synthase (CRLS1, Q9UJA2); CDP-diacylglycerol--glycerol-3-phosphate 3-phosphatidyltransferase, mitochondrial (PGS1, Q32NB8); Glycerol-3-phosphate acyltransferase 1, mitochondrial (GPAM, Q9HCL2); Glycerol-3-phosphate dehydrogenase [NAD(+)], cytoplasmic (GPD1, P21695); Phosphatidylglycerophosphatase and protein-tyrosine phosphatase 1 (PTPMT1, Q8WUK0); 1-acyl-sn-glycerol-3-phosphate acyltransferase epsilon (AGPAT5, Q9NUQ2)

## Metabolites
CDP-DG(22:5(4Z,7Z,10Z,13Z,16Z)/18:0); CDP-DG(22:5(4Z,7Z,10Z,13Z,16Z)/20:4(5Z,8Z,11Z,14Z)); CL(22:5(4Z,7Z,10Z,13Z,16Z)/18:0/22:5(4Z,7Z,10Z,13Z,16Z)/20:4(5Z,8Z,11Z,14Z)); Coenzyme A; Cytidine monophosphate; Cytidine triphosphate; Dihydroxyacetone phosphate; Glycerol 3-phosphate; Hydrogen Ion; LPA(22:5(4Z,7Z,10Z,13Z,16Z)/0:0); NAD; NADH; Osbondoyl-CoA; PA(22:5(4Z,7Z,10Z,13Z,16Z)/18:0); PG(22:5(4Z,7Z,10Z,13Z,16Z)/18:0); PGP(22:5(4Z,7Z,10Z,13Z,16Z)/18:0); Phosphate; Pyrophosphate; Stearoyl-CoA; Water

## References
PMID 16678169, PMID 21173190, PMID 22409430, PMID 18238778, PMID 16460752, PMID 24549054, PMID 7772607, PMID 14702039, PMID 17974005